One subsystem of Croceibacter_0 (cgj-tang/MAMBO_MCMC_run), a genome-scale metabolic model of an organism or community that the file does not name: 6 reactions and 5 genes.
The model file names no subsystems; reactions are grouped by the subsystem or pathway that their identifiers have in BiGG, VMH, KEGG or MetaCyc, so a group may be only a fragment of its pathway.

1. 1-Deoxy-D-xylulose-5-phosphate pyruvate-lyase (carboxylating), EC 2.2.1.7
   Pyruvate + H+ + Glyceraldehyde3-phosphate → CO2 + 1-deoxy-D-xylulose5-phosphate  (cytosol_0)
   Genes: kb|g.381.peg.2203

2. ATP:4-amino-5-hydroxymethyl-2-methylpyrimidine 5-phosphotransferase, EC 2.7.1.49
   ATP + Toxopyrimidine ⇌ ADP + 4-Amino-5-phosphomethyl-2-methylpyrimidine  (cytosol_0)
   Genes: kb|g.381.peg.1429

3. ATP:4-amino-2-methyl-5-phosphomethylpyrimidine phosphotransferase, EC 2.7.4.7
   ATP + 4-Amino-5-phosphomethyl-2-methylpyrimidine ⇌ ADP + 4-Amino-2-methyl-5-diphosphomethylpyrimidine  (cytosol_0)
   Genes: kb|g.381.peg.1429

4. 2-Methyl-4-amino-5-hydroxymethylpyrimidine-diphosphate:4-methyl-5-, EC 2.5.1.3
   H+ + 4-Methyl-5--2-phosphoethyl-thiazole + 4-Amino-2-methyl-5-diphosphomethylpyrimidine ⇌ PPi + Thiamine phosphate  (cytosol_0)
   Genes: kb|g.381.peg.1642

5. ATP:thiamin-phosphate phosphotransferase, EC 2.7.4.16
   ATP + Thiamine phosphate ⇌ ADP + TPP  (cytosol_0)
   Genes: kb|g.381.peg.2429

6. ATP:4-methyl-5-(2-hydroxyethyl)-thiazole 2-phosphotransferase, EC 2.7.1.50
   ATP + 4-Methyl-5--2-hydroxyethyl-thiazole ⇌ ADP + 4-Methyl-5--2-phosphoethyl-thiazole  (cytosol_0)
   Genes: kb|g.381.peg.1701

Genes: kb|g.381.peg.2203, kb|g.381.peg.1429, kb|g.381.peg.1642, kb|g.381.peg.2429, kb|g.381.peg.1701

Subsystem: Thiamine metabolism